One subsystem of AGORA2 Streptococcus pneumoniae GA16121, a genome-scale metabolic model of Streptococcus pneumoniae GA16121, version 2.01: 3 reactions and 4 genes.

1. 2-Oxobutanoate formate lyase, EC 2.3.1.54
   2-Oxobutanoate + CoA → Formate + Propanoyl-CoA  (cytosol)
   Genes: SPAR38_RS05765 or SPAR38_RS04850

2. Phosphate acetyltransferase, EC 2.3.1.8
   phosphate + Propanoyl-CoA → CoA + Propanoyl phosphate  (cytosol)
   Genes: SPAR38_RS08510

3. Propionate kinase, EC 2.7.2.1
   ADP + Propanoyl phosphate ⇌ ATP + Propionate  (cytosol)
   Genes: SPAR38_RS13425

Subsystem: Propanoate metabolism